Pyruvate metabolism in Staphylococcus aureus subsp aureus CIGC93
Subsystem of AGORA2 Staphylococcus aureus subsp aureus CIGC93, a genome-scale metabolic model of Staphylococcus aureus subsp aureus CIGC93, version 2.01. It holds 22 reactions and 26 genes.

1. aldehyde dehydrogenase (aminoacetaldehyde, nad[c]), EC 1.2.1.3
   Aminoacetaldehyde + Water + Nicotinamide adenine dinucleotide <=> Glycine + 2 proton + Nicotinamide adenine dinucleotide - reduced  (cytosol)
   Genes: DH42_RS14360 or DH42_RS13735
   MetaNetX MNXR27865

2. acetoin dehydrogenase, EC 1.1.1.5
   (R)-Acetoin + Nicotinamide adenine dinucleotide => Diacetyl + proton + Nicotinamide adenine dinucleotide - reduced  (cytosol)
   Genes: DH42_RS05305
   MetaNetX MNXR15024

3. 2-Oxogluterate synthase, EC 1.2.4.2, 1.8.1.4, 2.3.1.61
   Carbon dioxide + Nicotinamide adenine dinucleotide - reduced + Succinyl-CoA => 2-Oxoglutarate + Coenzyme A + Nicotinamide adenine dinucleotide  (cytosol)
   Genes: DH42_RS11145 or DH42_RS11140
   MetaNetX MNXR595

4. alcohol dehydrogenase (glycerol), EC 1.1.1.1
   D-Glyceraldehyde + proton + Nicotinamide adenine dinucleotide - reduced <=> Glycerol + Nicotinamide adenine dinucleotide  (cytosol)
   Genes: DH42_RS07645 or DH42_RS05420
   MetaNetX MNXR68334

5. Dihydroxyacetone phosphotransferase, EC 2.7.1.121
   glycerone + Phosphoenolpyruvate => Dihydroxyacetone phosphate + Pyruvate  (cytosol)
   Genes: DH42_RS07865 or DH42_RS07865 or DH42_RS07860 or DH42_RS07855
   MetaNetX MNXR1539

6. D-Lactate Dehydrogenase, EC 1.1.1.28
   D-lactate + Nicotinamide adenine dinucleotide <=> proton + Nicotinamide adenine dinucleotide - reduced + Pyruvate  (cytosol)
   Genes: DH42_RS04075 or DH42_RS04250
   Rhea 16372; KEGG R00704; MetaNetX MNXR101037

7. pyruvate formate lyase, EC 2.3.1.54
   Coenzyme A + Pyruvate => Acetyl-CoA + Formate  (cytosol)
   Genes: DH42_RS05750 or DH42_RS05755
   MetaNetX MNXR4175

8. acetaldehyde dehydrogenase (acetylating), EC 1.2.1.10
   Acetaldehyde + Coenzyme A + Nicotinamide adenine dinucleotide <=> Acetyl-CoA + proton + Nicotinamide adenine dinucleotide - reduced  (cytosol)
   Genes: DH42_RS05420
   MetaNetX MNXR353

9. Acetyl-CoA:carbon-dioxide ligase (ADP-forming), EC 6.4.1.2
   Acetyl-CoA + Carboxybiotin-carboxyl-carrier protein => Holocarboxylase (biotin covalent bound to Lys residue of apoC) + Malonyl-CoA  (cytosol)
   Genes: DH42_RS12480 and DH42_RS12475
   MetaNetX MNXR48676

10. phosphotransacetylase, EC 2.3.1.8
   Acetyl-CoA + hydrogenphosphate <=> Acetyl phosphate + Coenzyme A  (cytosol)
   Genes: DH42_RS07520
   MetaNetX MNXR4502

11. acetate kinase, EC 2.7.2.1
   Acetate + ATP <=> Acetyl phosphate + ADP  (cytosol)
   Genes: DH42_RS12530
   MetaNetX MNXR390

12. acylphosphatase (2), EC 3.6.1.7
   Acetyl phosphate + Water => Acetate + proton + hydrogenphosphate  (cytosol)
   Genes: DH42_RS11100
   MetaNetX MNXR461

13. pyruvate oxidase, EC 1.2.2.2
   Water + Pyruvate + Ubiquinone-8 => Acetate + Carbon dioxide + Ubiquinol-8  (cytosol)
   Genes: DH42_RS04145 or DH42_RS04145
   MetaNetX MNXR55841

14. pyruvate decarboxylase, EC 4.1.1.1
   proton + Pyruvate => Acetaldehyde + Carbon dioxide  (cytosol)
   Genes: DH42_RS05605
   MetaNetX MNXR4550

15. Hydroxyacylglutathione Hydrolase, EC 3.1.2.6
   Water + (R)-S-lactoylglutathionate(1-) => Reduced glutathione + proton + D-lactate  (cytosol)
   Genes: DH42_RS11780
   Rhea 25248; KEGG R01736; MetaNetX MNXR100353

16. D-Lactate dehydrogenase irreversible, EC 1.1.2.4, 1.1.2.5
   2 Ferricytochrome c + D-lactate => 2 Ferrocytochrome C + 2 proton + Pyruvate  (cytosol)
   Genes: DH42_RS04250 or DH42_RS04075
   MetaNetX MNXR68632

17. D-lactate dehydrogenase, EC 1.1.2.4
   D-lactate + Ubiquinone-8 => Pyruvate + Ubiquinol-8  (cytosol)
   Genes: DH42_RS04250 or DH42_RS04075
   MetaNetX MNXR69308

18. Lactaldehyde Dehydrogenase, EC 1.2.1.22
   Water + (S)-lactaldehyde + Nicotinamide adenine dinucleotide => 2 proton + L-lactate + Nicotinamide adenine dinucleotide - reduced  (cytosol)
   Genes: DH42_RS05510
   Rhea 14280; KEGG R01446; MetaNetX MNXR101018

19. L-Lactate dehydrogenase, irreversible
   2 Ferricytochrome c + L-lactate => 2 Ferrocytochrome C + 2 proton + Pyruvate  (cytosol)
   Genes: DH42_RS04455 or DH42_RS05825

20. L-Lactate dehydrogenase (ubiquinone), EC 1.1.2.3
   L-lactate + Ubiquinone-8 => Pyruvate + Ubiquinol-8  (cytosol)
   Genes: DH42_RS05825 or DH42_RS04455
   MetaNetX MNXR55668

21. L-Lactate dehydrogenase (menaquinone), EC 1.1.2.3
   L-lactate + Menaquinone 8 => Menaquinol 8 + Pyruvate  (cytosol)
   Genes: DH42_RS05825 or DH42_RS04455
   MetaNetX MNXR69304

22. Malic Enzyme (NADP), EC 1.1.1.40
   L-malate + Nicotinamide adenine dinucleotide phosphate => Carbon dioxide + Nicotinamide adenine dinucleotide phosphate - reduced + Pyruvate  (cytosol)
   Genes: DH42_RS12485
   Rhea 18256; KEGG R00216; MetaNetX MNXR101443